Porphyrin and chlorophyll metabolism in Gardnerella vaginalis
Subsystem of 2702.328 (emmamglass/bacterialvaginosis_interactions), a genome-scale metabolic model of Gardnerella vaginalis. It holds 9 reactions and 10 genes.
The model file names no subsystems; reactions are grouped by the subsystem or pathway that their identifiers have in BiGG, VMH, KEGG or MetaCyc, so a group may be only a fragment of its pathway.
The model names genes by KEGG entries, such as kal:KALB_1452. These are probably homologs, not this organism's own genes.

- Co2+ + Sirohydrochlorin <=> Cobalt-precorrin 2 + 2 H+ in the cytosol. Anaerobic Cobalt Chelatase (EC 4.99.1.3), encoded by kal:KALB_1452.
- S-Adenosyl-L-methionine + Cobalt-precorrin 5B <=> S-Adenosyl-homocysteine + Cobalt-precorrin 6 + H+ in the cytosol. S-Adenosyl-L-Methionine:Cobalt-Precorrin-5B (C1)-Methyltransferase (EC 2.1.1.195), encoded by fpra:CG447_11805 or pth:PTH_0951.
- Adenosyl cobyrinate diamide + 4 H2O + 4 ATP + 4 L-Glutamine <=> Adenosylcobyric acid + 4 ADP + 4 Phosphate + 4 L-Glutamate + 4 H+ in the cytosol. adenosylcobyric acid synthase (glutamine-hydrolysing) (EC 6.3.5.10), encoded by fpra:CG447_11875.
- Dimethylbenzimidazole + Nicotinate ribonucleotide <=> alpha-Ribazole 5'-phosphate + H+ + Niacin in the cytosol. CobT (EC 2.4.2.21), encoded by bpsa:BBU_1201.
- CoproporphyrinogenIII + 2 S-Adenosyl-L-methionine <=> ProtoporphyrinogenIX + 2 5'-Deoxyadenosine + 2 CO2 + 2 L-Methionine in the cytosol. Coproporphyrinogen-Iii:S-Adenosyl-L-Methionine Oxidoreductase(Decarboxylating) (EC 1.3.98.3, 1.3.99.22), encoded by dfo:Dform_00671.
- L-Glutamate1-semialdehyde <=> 5-Aminolevulinate in the cytosol. (S)-4-Amino-5-oxopentanoate 4,5-aminomutase (EC 5.4.3.8), encoded by ckp:ckrop_1905.
- Chlorophyllide + 2 H+ + Reducedferredoxin <=> 2-deacetyl-2-vinyl bacteriochlorophyllide a + Oxidizedferredoxin in the cytosol. 3-vinylbacteriochlorophyllide-a:ferredoxin oxidoreductase, encoded by paa:Paes_1535.
- 2-devinyl-2-hydroxyethylchlorophyllide a + 2 H+ + Reducedferredoxin <=> 3-Hydroxyethylbacteriochlorophyllide a + Oxidizedferredoxin in the cytosol. 3-hydroxyethylbacteriochlorophyllide-a:ferredoxin oxidoreductase, encoded by paa:Paes_1535.
- Mg + Protoporphyrin + H2O + ATP <=> Mg-protoporphyrin IX + ADP + Phosphate + 3 H+ in the cytosol. Magnesium-protoporphyrin IX chelatase (EC 6.6.1.1), encoded by ssan:NX02_18490 or mka:MK0192.

Genes: kal:KALB_1452, fpra:CG447_11805, pth:PTH_0951, fpra:CG447_11875, bpsa:BBU_1201, dfo:Dform_00671, ckp:ckrop_1905, paa:Paes_1535, ssan:NX02_18490, mka:MK0192